AGORA 1.03 Lactobacillus gasseri ATCC 33323: Purine catabolism
Organism: Lactobacillus gasseri ATCC 33323
4 reactions and 7 genes.

reaction | equation | compartment | EC | gene rule | PMID
ADA: Adenosine Deaminase | Adenosine + H2O + H+ -> Inosine + Ammonium | cytosol | 3.5.4.4 | 324831.17.peg.1399 | -
ADNUC: adenosine hydrolase | Adenosine + H2O -> Adenine + D-ribose | cytosol | 3.2.2.1, 3.2.2.7, 3.2.2.8 | 324831.17.peg.859 or 324831.17.peg.550 | -
NTD11: 5-Nucleotidase (IMP) | H2O + IMP -> Inosine + phosphate | cytosol | 3.1.3.5, 3.1.3.99 | 324831.17.peg.1062 | -
XPPT: xanthine phosphoribosyltransferase | 5-Phospho-alpha-D-ribose 1-diphosphate + Xanthine -> Diphosphate + Xanthosine 5-phosphate | cytosol | 2.4.2.22, 2.4.2.8 | (324831.17.peg.460 or 324831.17.peg.558) or 324831.17.peg.226 | -

Genes: 324831.17.peg.1399, 324831.17.peg.859, 324831.17.peg.550, 324831.17.peg.1062, 324831.17.peg.460, 324831.17.peg.558, 324831.17.peg.226